A KEGG organism pathway
Organism: Etheostoma spectabile (orangethroat darter) (Eukaryotes > Animals > Fishes > other Teleostei) (part 9 of 13)
Projected from a reference pathway through KEGG orthologs, so not all of it need apply to this organism.

Further reactions:
Heme O <=> Heme A. Heme O + H2O + 2 Acceptor <=> Heme A + 2 Reduced acceptor (R07412, EC 1.17.99.9). Catalysed by heme a synthase: cox15 (116704960).
L-Proline <=> Hydroxyproline. L-Proline + 2-Oxoglutarate + Oxygen <=> Hydroxyproline + Succinate + CO2 (R01252, EC 1.14.11.2). Catalysed by prolyl 4-hydroxylase: p4ha3 (116684560), p4ha2 (116700293), p4ha1b (116705349).
Hydroxyproline <=> L-1-Pyrroline-3-hydroxy-5-carboxylate. Hydroxyproline + NAD+ <=> L-1-Pyrroline-3-hydroxy-5-carboxylate + NADH + H+ (R03291, EC 1.5.1.2). Catalysed by pyrroline-5-carboxylate reductase: pycr3, 116702877, pycr1b, 116707107.
Hydroxyproline <=> L-1-Pyrroline-3-hydroxy-5-carboxylate. Hydroxyproline + NADP+ <=> L-1-Pyrroline-3-hydroxy-5-carboxylate + NADPH + H+ (R03293, EC 1.5.1.2). Catalysed by pyrroline-5-carboxylate reductase: pycr3, 116702877, pycr1b, 116707107.
Hydroxyproline <=> L-1-Pyrroline-3-hydroxy-5-carboxylate. Hydroxyproline + Quinone <=> L-1-Pyrroline-3-hydroxy-5-carboxylate + Hydroquinone (R03295, EC 1.5.5.3). Catalysed by hydroxyproline dehydrogenase: prodh2 (116671297).
alpha-D-Ribose 1-phosphate <=> D-Ribose 5-phosphate (R01057, EC 5.4.2.2, 5.4.2.7). Catalysed by phosphoglucomutase: 116676237, pgm1, 116699326; phosphoglucomutase / phosphopentomutase: pgm2.
UMP <=> UTP. UTP + H2O <=> UMP + Diphosphate (R00662, EC 3.6.1.9, 3.6.1.-). Catalysed by ectonucleotide pyrophosphatase/phosphodiesterase family member 1/3: 116691915, enpp1; putative bifunctional nucleoside triphosphate pyrophosphatase / methyltransferase: asmtl.
UMP <=> Uridine. UMP + H2O <=> Uridine + Orthophosphate (R00963, EC 3.1.3.5). Catalysed by 5'-nucleotidase: nt5c2b, 116670161, nt5m, nt5c2a, nt5c1aa, nt5c2l1, 116706863; 5'-nucleotidase: nt5e, 116706789.
UMP <=> Uridine. UTP + Uridine <=> UDP + UMP (R00967). Catalysed by uridine kinase: uckl1a, uckl1b, uck2a, uck2b, uck1, si:ch211-243j20.2.
UMP <=> Uridine. GTP + Uridine <=> GDP + UMP (R00968, EC 2.7.1.48). Catalysed by uridine kinase: uckl1a, uckl1b, uck2a, uck2b, uck1, si:ch211-243j20.2.
UMP <=> Uridine. ITP + Uridine <=> IDP + UMP (R00970). Catalysed by uridine kinase: uckl1a, uckl1b, uck2a, uck2b, uck1, si:ch211-243j20.2.
UMP <=> Uridine. dGTP + Uridine <=> dGDP + UMP (R01880). Catalysed by uridine kinase: uckl1a, uckl1b, uck2a, uck2b, uck1, si:ch211-243j20.2.
UMP <=> Uridine. dTTP + Uridine <=> dTDP + UMP (R02097). Catalysed by uridine kinase: uckl1a, uckl1b, uck2a, uck2b, uck1, si:ch211-243j20.2.
UMP <=> Uridine. dCTP + Uridine <=> dCDP + UMP (R02327). Catalysed by uridine kinase: uckl1a, uckl1b, uck2a, uck2b, uck1, si:ch211-243j20.2.
UMP <=> Uridine. dUTP + Uridine <=> dUDP + UMP (R02332). Catalysed by uridine kinase: uckl1a, uckl1b, uck2a, uck2b, uck1, si:ch211-243j20.2.
Riboflavin <=> FMN. FMN + H2O <=> Riboflavin + Orthophosphate (R00548, EC 3.1.3.2). Catalysed by tartrate-resistant acid phosphatase type 5: acp5a (116696566); low molecular weight phosphotyrosine protein phosphatase: acp1; lysosomal acid phosphatase: acp2 (116673831), 116703754.
FAD <=> FMN. FAD + H2O <=> AMP + FMN (R00160, EC 3.6.1.9). Catalysed by ectonucleotide pyrophosphatase/phosphodiesterase family member 1/3: 116691915, enpp1.
Thiamin diphosphate <=> Thiamin monophosphate. Thiamin diphosphate + H2O <=> Thiamin monophosphate + Orthophosphate (R00615, EC 3.6.1.15). Catalysed by nucleoside-triphosphatase: ntpcr.
Thiamin diphosphate <=> Thiamin triphosphate. Thiamin triphosphate + H2O <=> Thiamin diphosphate + Orthophosphate (R00618, EC 3.6.1.28). Catalysed by thiamine-triphosphatase: thtpa (116672215).
Thiamin diphosphate <=> Thiamin triphosphate. Thiamin diphosphate + ADP <=> Thiamin triphosphate + AMP (R11319, EC 2.7.4.3). Catalysed by adenylate kinase: ak7b, ak8, ak4, ak5, ak2, ak1.
1-Phosphatidyl-D-myo-inositol <=> Inositol 1-phosphate. 1-Phosphatidyl-D-myo-inositol + H2O <=> Inositol 1-phosphate + 1,2-Diacyl-sn-glycerol (R03332, EC 3.1.4.11, 4.6.1.13). Catalysed by phosphatidylinositol phospholipase C, gamma-1: plcg1, 116695236; 1-phosphatidylinositol phosphodiesterase: 116675804, 116691177, si:dkey-266f7.9 (116701672); phosphatidylinositol phospholipase C, delta: 116671514, plcd1a, 116673665, plcd4, 116698924, plcd3a; phosphatidylinositol phospholipase C, beta: plcb2, plcb3, 116705016, plcb1l, plcb4b; phosphatidylinositol phospholipase C, gamma-2: 116693373, 116693374; phosphatidylinositol phospholipase C, epsilon: plce1; phosphatidylinositol phospholipase C, zeta: plcz1; phosphatidylinositol phospholipase C, eta: plch1, plch2b, plch2a.
Inositol 1-phosphate <=> myo-Inositol. Inositol 1-phosphate + H2O <=> myo-Inositol + Orthophosphate (R01185, EC 3.1.3.25). Catalysed by myo-inositol-1(or 4)-monophosphatase: 116672167, impa1.
1-Phosphatidyl-D-myo-inositol <=> 1-Phosphatidyl-1D-myo-inositol 3-phosphate. ATP + 1-Phosphatidyl-D-myo-inositol <=> ADP + 1-Phosphatidyl-1D-myo-inositol 3-phosphate (R03362, EC 2.7.1.137, 2.7.1.154). Catalysed by phosphatidylinositol 3-kinase: pik3c3 (116706994); phosphatidylinositol-4-phosphate 3-kinase: pik3c2a (116693588), pik3c2g (116694205).
1-Phosphatidyl-D-myo-inositol <=> 1-Phosphatidyl-1D-myo-inositol 3-phosphate. 1-Phosphatidyl-1D-myo-inositol 3-phosphate + H2O <=> 1-Phosphatidyl-D-myo-inositol + Orthophosphate (R03363, EC 3.1.3.64, 3.1.3.67). Catalysed by myotubularin: mtm1 (116707182); phosphatidylinositol-3,4,5-trisphosphate 3-phosphatase and dual-specificity protein phosphatase PTEN: ptena (116705301).
1-Phosphatidyl-D-myo-inositol <=> 1-Phosphatidyl-1D-myo-inositol 4-phosphate. 1-Phosphatidyl-1D-myo-inositol 4-phosphate + H2O <=> 1-Phosphatidyl-D-myo-inositol + Orthophosphate (R11680, EC 3.1.3.-). Catalysed by phosphatidylinositol 4-phosphatase: sacm1la (116702089); phosphatidylinositol 4-phosphatase: inpp5f (116683571).
1-Phosphatidyl-1D-myo-inositol 4-phosphate <=> 1-Phosphatidyl-D-myo-inositol 4,5-bisphosphate. 1-Phosphatidyl-D-myo-inositol 4,5-bisphosphate + H2O <=> 1-Phosphatidyl-1D-myo-inositol 4-phosphate + Orthophosphate (R04404, EC 3.1.3.36). Catalysed by inositol polyphosphate 5-phosphatase INPP5B/F: inpp5b (116691415), ocrl (116696704); inositol polyphosphate 5-phosphatase INPP5E: inpp5e (116689123); synaptojanin: synj1 (116700363).
1-Phosphatidyl-1D-myo-inositol 4-phosphate <=> 1-Phosphatidyl-1D-myo-inositol 3,4-bisphosphate. ATP + 1-Phosphatidyl-1D-myo-inositol 4-phosphate <=> ADP + 1-Phosphatidyl-1D-myo-inositol 3,4-bisphosphate (R05795, EC 2.7.1.154). Catalysed by phosphatidylinositol-4-phosphate 3-kinase: pik3c2a, pik3c2g.
1-Phosphatidyl-1D-myo-inositol 3,4-bisphosphate <=> 1-Phosphatidyl-1D-myo-inositol 3-phosphate. 1-Phosphatidyl-1D-myo-inositol 3,4-bisphosphate + H2O <=> 1-Phosphatidyl-1D-myo-inositol 3-phosphate + Orthophosphate (R07299, EC 3.1.3.66). Catalysed by inositol polyphosphate-4-phosphatase: inpp4b, inpp4ab, inpp4aa.
(GlcN)1 (Ino(acyl)-P)1 (Man)4 (EtN)1 (P)1 <=> (GlcN)1 (Ino(acyl)-P)1 (Man)4 (EtN)2 (P)2. Phosphatidylethanolamine + G00140 <=> 1,2-Diacyl-sn-glycerol + G00141 (R05923, EC 2.7.-.-). Catalysed by GPI ethanolamine phosphate transferase 2/3 subunit F: pigf; GPI ethanolamine phosphate transferase 3 subunit O: pigo.
(GlcN)1 (Ino(acyl)-P)1 (Man)4 (EtN)2 (P)2 <=> (GlcN)1 (Ino(acyl)-P)1 (Man)4 (EtN)3 (P)3. Phosphatidylethanolamine + G00141 <=> 1,2-Diacyl-sn-glycerol + G00151 (R05924, EC 2.7.-.-). Catalysed by GPI ethanolamine phosphate transferase 2/3 subunit F: pigf; ethanolamine phosphate transferase 2 subunit G: pigg.
Menaquinone <=> Menaquinol. Menaquinone + H+ + NADH <=> Menaquinol + NAD+ (R02964, EC 1.6.5.2). Catalysed by NAD(P)H dehydrogenase (quinone): nqo1 (116691111), 116695121.
2-Polyprenyl-6-methoxyphenol <=> 2-Polyprenyl-6-methoxy-1,4-benzoquinone. 2-Polyprenyl-6-methoxyphenol + Oxygen <=> 2-Polyprenyl-6-methoxy-1,4-benzoquinone + H2O (R08773, EC 1.14.13.-). Catalysed by 4-hydroxy-3-polyprenylbenzoate 5-hydroxylase / 2-methoxy-6-polyprenylphenol 4-hydroxylase: coq6.
2-Polyprenyl-6-methoxy-1,4-benzoquinone <=> 2-Polyprenyl-3-methyl-6-methoxy-1,4-benzoquinone. 2-Polyprenyl-6-methoxy-1,4-benzoquinone + S-Adenosyl-L-methionine <=> 2-Polyprenyl-3-methyl-6-methoxy-1,4-benzoquinone + S-Adenosyl-L-homocysteine (R08774). Catalysed by 2-methoxy-6-polyprenyl-1,4-benzoquinol methylase: coq5.
2-Polyprenyl-3-methyl-6-methoxy-1,4-benzoquinone <=> 2-Polyprenyl-3-methyl-5-hydroxy-6-methoxy-1,4-benzoquinone. 2-Polyprenyl-3-methyl-6-methoxy-1,4-benzoquinone + Reduced acceptor + Oxygen <=> 2-Polyprenyl-3-methyl-5-hydroxy-6-methoxy-1,4-benzoquinone + Acceptor + H2O (R08775, EC 1.14.13.-). Catalysed by 3-demethoxyubiquinol 3-hydroxylase: coq7.
L-Homocysteine <=> L-Methionine. S-Methyl-L-methionine + L-Homocysteine <=> 2 L-Methionine (R11063, EC 2.1.1.10). Catalysed by homocysteine S-methyltransferase: zgc:172121 (116696066).
UDP-glucose <=> D-Glucose 1-phosphate. UDP-glucose + H2O <=> UMP + D-Glucose 1-phosphate (R00287, EC 3.6.1.9). Catalysed by ectonucleotide pyrophosphatase/phosphodiesterase family member 1/3: 116691915, enpp1.
Sucrose <=> D-Glucose + D-Fructose. Sucrose + H2O <=> D-Fructose + D-Glucose (R00801, EC 3.2.1.20). Catalysed by maltase-glucoamylase: si; lysosomal alpha-glucosidase: gaa2 (116697663), gaa (116703427); neutral alpha-glucosidase C: ganc (116686081).
alpha,alpha-Trehalose <=> D-Glucose. alpha,alpha-Trehalose + H2O <=> 2 D-Glucose (R00010, EC 3.2.1.28). Catalysed by alpha,alpha-trehalase: treh (116673731).
Cellobiose <=> D-Glucose. Cellobiose + H2O <=> 2 D-Glucose (R00306, EC 3.2.1.21). Catalysed by beta-glucosidase: gba3.
Cellodextrin <=> Cellobiose. Cellodextrin + (n-2) H2O <=> (n-2) D-Glucose + Cellobiose (R02887, EC 3.2.1.21). Catalysed by beta-glucosidase: gba3.
beta-D-Glucoside <=> D-Glucose. beta-D-Glucoside + H2O <=> D-Glucose + ROH (R03527, EC 3.2.1.21). Catalysed by beta-glucosidase: gba3.
UDP-glucuronate <=> D-Glucuronate. UDP-glucuronate + H2O <=> UDP + D-Glucuronate (R08615, EC 2.4.1.17). Catalysed by glucuronosyltransferase: 116669451, 116669452, 116689126, 116689229, 116689398, 116693163, 116694112, 116698050, 116698733, ugt5d1.
D-Glucuronolactone <=> D-Glucarate. D-Glucuronolactone + NAD+ + 2 H2O <=> D-Glucarate + NADH + H+ (R02957, EC 1.2.1.3). Catalysed by aldehyde dehydrogenase (NAD+): 116671899, 116685511, 116690601, aldh3a2b, aldh16a1; aldehyde dehydrogenase family 9 member A1: 116696438, aldh9a1b; aldehyde dehydrogenase family 7 member A1: aldh7a1.
L-Arabitol <=> L-Arabinose. L-Arabitol + NAD+ <=> L-Arabinose + NADH + H+ (R01758, EC 1.1.1.21). Catalysed by aldehyde reductase: akr1b1.2 (116673259).
L-Arabitol <=> L-Arabinose. L-Arabitol + NADP+ <=> L-Arabinose + NADPH + H+ (R01759, EC 1.1.1.21). Catalysed by aldehyde reductase: akr1b1.2.
(GlcNAc)3 (Man)3 (Asn)1 <=> (GlcNAc)3 (LFuc)1 (Man)3 (Asn)1. GDP-L-fucose + G00014 <=> GDP + G10770 (R09319, EC 2.4.1.68). Catalysed by glycoprotein 6-alpha-L-fucosyltransferase: fut8b.
(Gal)1 (GlcNAc)3 (LFuc)1 (Man)3 (Asn)1 <=> (Gal)1 (GlcNAc)2 (LFuc)1 (Man)3 (Asn)1. G13057 + H2O <=> N-Acetyl-D-glucosamine + G13058 (R09323, EC 3.2.1.52). Catalysed by hexosaminidase: hexd (116671123).
Indole-3-acetaldehyde <=> Indole-3-acetate. Indole-3-acetaldehyde + NAD+ + H2O <=> Indole-3-acetate + NADH + H+ (R02678, EC 1.2.1.3). Catalysed by aldehyde dehydrogenase (NAD+): 116671899, 116685511, 116690601, aldh3a2b, aldh16a1; aldehyde dehydrogenase family 9 member A1: 116696438, aldh9a1b; aldehyde dehydrogenase family 7 member A1: aldh7a1.
L-Tryptophan <=> Indolepyruvate. L-Tryptophan + H2O + Oxygen <=> Indolepyruvate + Ammonia + Hydrogen peroxide (R00677, EC 1.4.3.2). Catalysed by L-amino-acid oxidase: il4i1, 116695345, 116695346, 116695347.
3,4-Dihydroxyphenylacetaldehyde <=> 3,4-Dihydroxyphenylacetate. 3,4-Dihydroxyphenylacetaldehyde + NAD+ + H2O <=> 3,4-Dihydroxyphenylacetate + NADH + H+ (R03300, EC 1.2.1.5). Catalysed by aldehyde dehydrogenase (NAD(P)+): aldh3b4, aldh3b1.
3,4-Dihydroxyphenylacetaldehyde <=> 3,4-Dihydroxyphenylacetate. 3,4-Dihydroxyphenylacetaldehyde + NADP+ + H2O <=> 3,4-Dihydroxyphenylacetate + NADPH + H+ (R03302, EC 1.2.1.5). Catalysed by aldehyde dehydrogenase (NAD(P)+): aldh3b4, aldh3b1.
L-Formylkynurenine <=> Formylanthranilate. L-Formylkynurenine + H2O <=> Formylanthranilate + L-Alanine (R03936, EC 3.7.1.3). Catalysed by kynureninase: kynu.
Formylanthranilate <=> Anthranilate. Formylanthranilate + H2O <=> Formate + Anthranilate (R00988, EC 3.5.1.9). Catalysed by arylformamidase: afmid.
Anthranilate <=> L-Kynurenine. L-Kynurenine + H2O <=> Anthranilate + L-Alanine (R00987, EC 3.7.1.3). Catalysed by kynureninase: kynu.
L-Kynurenine <=> 4-(2-Aminophenyl)-2,4-dioxobutanoate. L-Kynurenine + 2-Oxoglutarate <=> 4-(2-Aminophenyl)-2,4-dioxobutanoate + L-Glutamate (R01956, EC 2.6.1.7). Catalysed by kynurenine---oxoglutarate transaminase / cysteine-S-conjugate beta-lyase / glutamine---phenylpyruvate transaminase: kyat3, kyat1; kynurenine/2-aminoadipate aminotransferase: aadat.
3-Hydroxyanthranilate <=> Cinnavalininate. 2 3-Hydroxyanthranilate + 4 Oxygen <=> Cinnavalininate + 2 Superoxide + 2 Hydrogen peroxide + 2 H+ (R02670, EC 1.11.1.6). Catalysed by catalase: cat.
Nicotinate D-ribonucleotide <=> Nicotinate. Nicotinate D-ribonucleotide + Diphosphate + ADP + Orthophosphate <=> Nicotinate + 5-Phospho-alpha-D-ribose 1-diphosphate + ATP + H2O + H+ (R01724, EC 6.3.4.21). Catalysed by nicotinate phosphoribosyltransferase: naprt (116695242).
1-Methylnicotinamide <=> N1-Methyl-4-pyridone-5-carboxamide. 1-Methylnicotinamide + Oxygen + H2O <=> N1-Methyl-4-pyridone-5-carboxamide + Hydrogen peroxide + H+ (R04085, EC 1.2.3.1). Catalysed by aldehyde oxidase: aox6.
1-Methylnicotinamide <=> N1-Methyl-2-pyridone-5-carboxamide. 1-Methylnicotinamide + Oxygen + H2O <=> N1-Methyl-2-pyridone-5-carboxamide + Hydrogen peroxide + H+ (R08408, EC 1.2.3.1). Catalysed by aldehyde oxidase: aox6.
Nicotinate D-ribonucleotide <=> Deamino-NAD+. Deamino-NAD+ + H2O <=> AMP + Nicotinate D-ribonucleotide (R03004, EC 3.6.1.22, 3.6.1.9). Catalysed by ectonucleotide pyrophosphatase/phosphodiesterase family member 1/3: 116691915, enpp1; NAD+ diphosphatase: nudt12 (116689054).
Nicotinate D-ribonucleotide <=> Nicotinate D-ribonucleoside. Nicotinate D-ribonucleotide + H2O <=> Nicotinate D-ribonucleoside + Orthophosphate (R03346, EC 3.1.3.5). Catalysed by 5'-nucleotidase: nt5c2b, 116670161, nt5m, nt5c2a, nt5c1aa, nt5c2l1, 116706863; 5'-nucleotidase: nt5e, 116706789.
Nicotinate D-ribonucleoside <=> Nicotinate. Nicotinate D-ribonucleoside + Orthophosphate <=> Nicotinate + alpha-D-Ribose 1-phosphate + H+ (R02295, EC 2.4.2.1). Catalysed by purine-nucleoside phosphorylase: pnp4a, pnp6, 116699018, pnp5a.
Nicotinate D-ribonucleotide <=> Nicotinate D-ribonucleoside. Nicotinate D-ribonucleotide + ADP <=> Nicotinate D-ribonucleoside + ATP (R03347, EC 2.7.1.173). Catalysed by nicotinamide/nicotinate riboside kinase: 116683974, nmrk1 (116689223), nmrk2 (116698722), mibp2 (116705160).
NAD+ <=> Nicotinamide. NAD+ + H2O <=> Nicotinamide + ADP-ribose (R00102, EC 3.2.2.6). Catalysed by ADP-ribosyl cyclase 1: 116672165, 116672166; NAD(+) hydrolase SARM1: sarm1 (116687134).
NAD+ <=> NADP+. ATP + NAD+ <=> ADP + NADP+ (R00104, EC 2.7.1.23). Catalysed by NAD+ kinase: nadka (116693250), nadkb (116698713), nadk2 (116704053).
NAD+ <=> Nicotinamide. NAD+ + Histone N6-acetyl-L-lysine + H2O <=> Nicotinamide + Histone-L-lysine + O-Acetyl-ADP-ribose + H+ (R10633, EC 2.3.1.286). Catalysed by NAD-dependent protein deacetylase sirtuin 1: sirt1 (116676151); NAD-dependent protein deacetylase sirtuin 2: sirt2 (116681307); NAD-dependent protein deacetylase sirtuin 3: sirt3 (116687214), si:dkey-103i16.6 (116693552); NAD-dependent protein deacetylase/lipoamidase sirtuin 4: sirt4 (116688134); NAD-dependent protein deacetylase sirtuin 5: sirt5 (116695551), 116699497; NAD-dependent protein deacetylase sirtuin 6: 116699493, 116699495; NAD-dependent protein deacetylase sirtuin 7: sirt7 (116695962).
NAD+ <=> Nicotinamide. NAD+ + Protein N6-acetyl-L-lysine + H2O <=> Nicotinamide + Protein lysine + O-Acetyl-ADP-ribose + H+ (R10634, EC 2.3.1.286). Catalysed by NAD-dependent protein deacetylase sirtuin 1: sirt1; NAD-dependent protein deacetylase sirtuin 2: sirt2; NAD-dependent protein deacetylase sirtuin 3: sirt3, si:dkey-103i16.6; NAD-dependent protein deacetylase/lipoamidase sirtuin 4: sirt4; NAD-dependent protein deacetylase sirtuin 5: sirt5, 116699497; NAD-dependent protein deacetylase sirtuin 6: 116699493, 116699495; NAD-dependent protein deacetylase sirtuin 7: sirt7.
NAD+ <=> NADP+. NADPH + NAD+ + H+ <=> NADP+ + NADH + H+ (R13176, EC 7.1.1.1). Catalysed by proton-translocating NAD(P)+ transhydrogenase: nnt2 (116702167), nnt (116704261).
dGDP <=> dGTP. dGTP + Pyruvate <=> dGDP + Phosphoenolpyruvate (R01858, EC 2.7.1.40). Catalysed by pyruvate kinase: pkma, pklr, pkmb.
dGDP <=> dGMP. ATP + dGMP <=> ADP + dGDP (R02090, EC 2.7.4.8). Catalysed by guanylate kinase: guk1b, guk1a.
dCDP <=> dCMP. ATP + dCMP <=> ADP + dCDP (R01665, EC 2.7.4.14). Catalysed by UMP-CMP kinase: cmpk1; UMP-CMP kinase 2, mitochondrial: cmpk2.
dCDP <=> dCMP. dCDP + H2O <=> dCMP + Orthophosphate (R01667, EC 3.6.1.12). Catalysed by dCTP diphosphatase: dctpp1.
Links Enzyme N6-(lipoyl)lysine + 4-Methyl-2-oxopentanoate and [Dihydrolipoyllysine-residue (2-methylpropanoyl)transferase] S-(3-methylbutanoyl)dihydrolipoyllysine. 4-Methyl-2-oxopentanoate + Enzyme N6-(lipoyl)lysine <=> [Dihydrolipoyllysine-residue (2-methylpropanoyl)transferase] S-(3-methylbutanoyl)dihydrolipoyllysine + CO2 (R01702, EC 1.2.4.4). Catalysed by 2-oxoisovalerate dehydrogenase E1 component subunit alpha: bckdha; 2-oxoisovalerate dehydrogenase E1 component subunit beta: bckdhb.
L-Arginine <=> N(omega)-Hydroxyarginine. L-Arginine + Oxygen + NADPH + H+ <=> N(omega)-Hydroxyarginine + NADP+ + H2O (R00558, EC 1.14.13.39). Catalysed by nitric-oxide synthase, brain: nos1 (116688962).
N(omega)-Hydroxyarginine <=> Nitric oxide. NADPH + 2 N(omega)-Hydroxyarginine + 2 Oxygen + H+ <=> NADP+ + 2 Nitric oxide + 2 L-Citrulline + 2 H2O (R00111, EC 1.14.13.39). Catalysed by nitric-oxide synthase, brain: nos1.
4-Guanidinobutanoate <=> 4-Aminobutanoate. L-Arginine + 4-Aminobutanoate <=> L-Ornithine + 4-Guanidinobutanoate (R01989, EC 2.1.4.1). Catalysed by glycine amidinotransferase: gatm.
4-Aminobutanoate <=> Homocarnosine. Homocarnosine + H2O <=> 4-Aminobutanoate + L-Histidine (R01992, EC 3.4.13.18). Catalysed by cytosolic nonspecific dipeptidase: cndp2.
4-Guanidinobutanoate <=> 4-Aminobutanoate. 4-Guanidinobutanoate + H2O <=> 4-Aminobutanoate + Urea (R01990, EC 3.5.3.7). Catalysed by taurocyamine/4-guanidinobutanoate/3-guanidinopropanoate hydrolase: agmat (116691969).
D-Arginine <=> 5-Guanidino-2-oxopentanoate. D-Arginine + H2O + Oxygen <=> 5-Guanidino-2-oxopentanoate + Ammonia + Hydrogen peroxide (R02923, EC 1.4.3.3). Catalysed by D-amino-acid oxidase: dao.
L-Citrulline <=> L-Arginine. 2 L-Arginine + 4 Oxygen + 3 NADPH + 3 H+ <=> 2 Nitric oxide + 2 L-Citrulline + 3 NADP+ + 4 H2O (R00557, EC 1.14.13.39). Catalysed by nitric-oxide synthase, brain: nos1.
Pyridoxal phosphate <=> Pyridoxamine phosphate. Pyridoxamine phosphate + H2O + Oxygen <=> Pyridoxal phosphate + Ammonia + Hydrogen peroxide (R00277, EC 1.4.3.5). Catalysed by pyridoxamine 5'-phosphate oxidase: pnpo.
Pyridoxamine phosphate <=> Pyridoxamine. ATP + Pyridoxamine <=> ADP + Pyridoxamine phosphate (R02493, EC 2.7.1.35). Catalysed by pyridoxine kinase: 116686854, 116698219.
Pyridoxamine phosphate <=> Pyridoxamine. Pyridoxamine + Orthophosphate <=> Pyridoxamine phosphate + H2O (R02494, EC 3.1.3.74). Catalysed by pyridoxal phosphatase: pdxp; pyridoxal phosphate phosphatase PHOSPHO2: phospho2.
D-Gluconic acid <=> D-Glucono-1,5-lactone. D-Glucono-1,5-lactone + H2O <=> D-Gluconic acid (R01519, EC 3.1.1.17). Catalysed by gluconolactonase: rgn.
D-Gluconic acid <=> 6-Phospho-D-gluconate. ATP + D-Gluconic acid <=> ADP + 6-Phospho-D-gluconate (R01737, EC 2.7.1.12). Catalysed by gluconokinase: idnk (116688910).
Tryptamine <=> Indole-3-acetaldehyde. Tryptamine + H2O + Oxygen <=> Indole-3-acetaldehyde + Ammonia + Hydrogen peroxide (R02173, EC 1.4.3.22, 1.4.3.4). Catalysed by monoamine oxidase: maoa, si:ch211-127i16.2; diamine oxidase: aoc1 (116672336).
Pregnenolone <=> 3beta-Hydroxypregn-5-en-20-one sulfate. Pregnenolone + Sulfate <=> 3beta-Hydroxypregn-5-en-20-one sulfate + H2O (R08942, EC 3.1.6.2). Catalysed by steryl-sulfatase: sts.
Pregnenolone <=> 3beta-Hydroxypregn-5-en-20-one sulfate. Pregnenolone + 3'-Phosphoadenylyl sulfate <=> 3beta-Hydroxypregn-5-en-20-one sulfate + Adenosine 3',5'-bisphosphate (R08978, EC 2.8.2.2). Catalysed by alcohol sulfotransferase: 116690953, 116690954.
17alpha-Hydroxyprogesterone <=> Androstenedione. 17alpha-Hydroxyprogesterone + [Reduced NADPH---hemoprotein reductase] + Oxygen <=> Androstenedione + Acetate + [Oxidized NADPH---hemoprotein reductase] + H2O (R08518, EC 1.14.14.32). Catalysed by steroid 17alpha-monooxygenase / 17alpha-hydroxyprogesterone deacetylase: cyp17a1.
Androstenedione <=> 11beta-Hydroxyandrost-4-ene-3,17-dione. 2 Reduced adrenal ferredoxin + Androstenedione + Oxygen + 2 H+ <=> 11beta-Hydroxyandrost-4-ene-3,17-dione + 2 Oxidized adrenal ferredoxin + H2O (R02725, EC 1.14.15.4). Catalysed by steroid 11beta-monooxygenase: cyp11c1.
11beta-Hydroxyandrost-4-ene-3,17-dione <=> Adrenosterone. 11beta-Hydroxyandrost-4-ene-3,17-dione + NADP+ <=> Adrenosterone + NADPH + H+ (R04758, EC 1.1.1.146). Catalysed by corticosteroid 11-beta-dehydrogenase isozyme 1: hsd11b1la.
Androstenedione <=> 5alpha-Androstane-3,17-dione. 5alpha-Androstane-3,17-dione + NADP+ <=> Androstenedione + NADPH + H+ (R10242, EC 1.3.1.22). Catalysed by 3-oxo-5-alpha-steroid 4-dehydrogenase 1: srd5a1; 3-oxo-5-alpha-steroid 4-dehydrogenase 2: srd5a2b; 3-oxo-5-alpha-steroid 4-dehydrogenase 3 / polyprenol reductase: srd5a3.
5alpha-Androstane-3,17-dione <=> Dihydrotestosterone. 5alpha-Androstane-3,17-dione + NADPH + H+ <=> Dihydrotestosterone + NADP+ (R13220, EC 1.1.1.64). Catalysed by testosterone 17beta-dehydrogenase (NADP+): hsd17b3.
Androsterone <=> 5alpha-Androstane-3,17-dione. Androsterone + NAD+ <=> 5alpha-Androstane-3,17-dione + NADH + H+ (R02476, EC 1.1.1.-). Catalysed by 11-cis-retinol dehydrogenase / 3alpha-hydroxysteroid dehydrogenase: rdh5.
Androsterone <=> Androsterone glucuronide. Androsterone + UDP-glucuronate <=> Androsterone glucuronide + UDP (R02478, EC 2.4.1.17). Catalysed by glucuronosyltransferase: 116669451, 116669452, 116689126, 116689229, 116689398, 116693163, 116694112, 116698050, 116698733, ugt5d1.
Progesterone <=> 5beta-Pregnane-3,20-dione. 5beta-Pregnane-3,20-dione + Acceptor <=> Progesterone + Reduced acceptor (R02215, EC 1.3.99.6). Catalysed by 3-oxo-5-beta-steroid 4-dehydrogenase: 116673051, 116676518, 116694088.
Progesterone <=> 11beta-Hydroxyprogesterone. Progesterone + 2 Reduced ferredoxin + Oxygen + 2 H+ <=> 11beta-Hydroxyprogesterone + 2 Oxidized ferredoxin + H2O (R02218, EC 1.14.15.4). Catalysed by steroid 11beta-monooxygenase: cyp11c1.
11beta-Hydroxyprogesterone <=> Corticosterone. 11beta-Hydroxyprogesterone + [Reduced NADPH---hemoprotein reductase] + Oxygen <=> Corticosterone + [Oxidized NADPH---hemoprotein reductase] + H2O (R03849, EC 1.14.14.16). Catalysed by steroid 21-monooxygenase: cyp21a2.
Progesterone <=> 5beta-Pregnane-3,20-dione. Progesterone + NADPH + H+ <=> 5beta-Pregnane-3,20-dione + NADP+ (R02219, EC 1.3.1.3). Catalysed by 3-oxo-5-beta-steroid 4-dehydrogenase: 116673051, 116676518, 116694088.
Dehydroepiandrosterone <=> Dehydroepiandrosterone sulfate. Dehydroepiandrosterone sulfate + H2O <=> Dehydroepiandrosterone + Sulfate (R03404, EC 3.1.6.2). Catalysed by steryl-sulfatase: sts.
Dehydroepiandrosterone <=> Dehydroepiandrosterone sulfate. 3'-Phosphoadenylyl sulfate + Dehydroepiandrosterone <=> Adenosine 3',5'-bisphosphate + Dehydroepiandrosterone sulfate (R03405, EC 2.8.2.2). Catalysed by alcohol sulfotransferase: 116690953, 116690954.
Estrone <=> Estradiol-17beta. Estradiol-17beta + NAD+ <=> Estrone + NADH + H+ (R02352, EC 1.1.1.62). Catalysed by 17beta-estradiol 17-dehydrogenase: hsd17b1 (116702310); 17beta-estradiol 17-dehydrogenase / very-long-chain 3-oxoacyl-CoA reductase: hsd17b12b (116689444), hsd17b12a (116693586), hsd20b2 (116700632); 17beta-estradiol 17-dehydrogenase / 3alpha(17beta)-hydroxysteroid dehydrogenase (NAD+) / 3-oxoacyl-[acyl-carrier protein] reductase alpha subunit: hsd17b8; 17beta-estradiol 17-dehydrogenase / 3beta-hydroxysteroid 3-dehydrogenase: hsd17b7.
Estradiol-17beta <=> 19-Oxotestosterone. 19-Oxotestosterone + Oxygen + [Reduced NADPH---hemoprotein reductase] <=> Estradiol-17beta + Formate + [Oxidized NADPH---hemoprotein reductase] + H2O (R03087, EC 1.14.14.14). Catalysed by aromatase: cyp19a1a, cyp19a1b.
19-Oxotestosterone <=> 19-Hydroxytestosterone. 19-Hydroxytestosterone + [Reduced NADPH---hemoprotein reductase] + Oxygen <=> 19-Oxotestosterone + [Oxidized NADPH---hemoprotein reductase] + 2 H2O (R04761, EC 1.14.14.14). Catalysed by aromatase: cyp19a1a, cyp19a1b.
19-Hydroxytestosterone <=> Testosterone. Testosterone + [Reduced NADPH---hemoprotein reductase] + Oxygen <=> 19-Hydroxytestosterone + [Oxidized NADPH---hemoprotein reductase] + H2O (R02501, EC 1.14.14.14). Catalysed by aromatase: cyp19a1a, cyp19a1b.
Testosterone <=> Androstenediol. Testosterone + H+ + NADH <=> Androstenediol + NAD+ (R02499, EC 1.1.1.145, 5.3.3.1). Catalysed by 3beta-hydroxy-Delta5-steroid dehydrogenase / steroid Delta-isomerase: hsd3b1.
Estriol <=> 16alpha-Hydroxyestrone. Estriol + NAD+ <=> 16alpha-Hydroxyestrone + NADH + H+ (R04681, EC 1.1.1.62). Catalysed by 17beta-estradiol 17-dehydrogenase: hsd17b1; 17beta-estradiol 17-dehydrogenase / very-long-chain 3-oxoacyl-CoA reductase: hsd17b12b, hsd17b12a, hsd20b2; 17beta-estradiol 17-dehydrogenase / 3alpha(17beta)-hydroxysteroid dehydrogenase (NAD+) / 3-oxoacyl-[acyl-carrier protein] reductase alpha subunit: hsd17b8; 17beta-estradiol 17-dehydrogenase / 3beta-hydroxysteroid 3-dehydrogenase: hsd17b7.
Estriol <=> 16alpha-Hydroxyestrone. Estriol + NADP+ <=> 16alpha-Hydroxyestrone + NADPH + H+ (R04682, EC 1.1.1.62). Catalysed by 17beta-estradiol 17-dehydrogenase: hsd17b1; 17beta-estradiol 17-dehydrogenase / very-long-chain 3-oxoacyl-CoA reductase: hsd17b12b, hsd17b12a, hsd20b2; 17beta-estradiol 17-dehydrogenase / 3alpha(17beta)-hydroxysteroid dehydrogenase (NAD+) / 3-oxoacyl-[acyl-carrier protein] reductase alpha subunit: hsd17b8; 17beta-estradiol 17-dehydrogenase / 3beta-hydroxysteroid 3-dehydrogenase: hsd17b7.
Estrone <=> Estradiol-17beta. Estradiol-17beta + NADP+ <=> Estrone + NADPH + H+ (R02353, EC 1.1.1.62). Catalysed by 17beta-estradiol 17-dehydrogenase: hsd17b1; 17beta-estradiol 17-dehydrogenase / very-long-chain 3-oxoacyl-CoA reductase: hsd17b12b, hsd17b12a, hsd20b2; 17beta-estradiol 17-dehydrogenase / 3alpha(17beta)-hydroxysteroid dehydrogenase (NAD+) / 3-oxoacyl-[acyl-carrier protein] reductase alpha subunit: hsd17b8; 17beta-estradiol 17-dehydrogenase / 3beta-hydroxysteroid 3-dehydrogenase: hsd17b7.
Estrone <=> 16alpha-Hydroxyestrone. Estrone + H+ + Oxygen + NADPH <=> 16alpha-Hydroxyestrone + NADP+ + H2O (R02356, EC 1.14.14.1). Catalysed by cytochrome P450 family 3 subfamily A: 116692833, 116704014, 116705067.
Thymidine <=> dTMP. ATP + Thymidine <=> ADP + dTMP (R01567, EC 2.7.1.21). Catalysed by thymidine kinase: tk2 (116696466), tk1 (116705011).
dTMP <=> dTDP. dTDP + H2O <=> dTMP + Orthophosphate (R02092, EC 3.6.1.5). Catalysed by apyrase: entpd1, entpd3.
dTDP <=> dTTP. dTTP + H2O <=> dTDP + Orthophosphate (R02095, EC 3.6.1.5). Catalysed by apyrase: entpd1, entpd3.
dTTP <=> dTMP. dTTP + H2O <=> dTMP + Diphosphate (R11323, EC 3.6.1.9, 3.6.1.-). Catalysed by ectonucleotide pyrophosphatase/phosphodiesterase family member 1/3: 116691915, enpp1; putative bifunctional nucleoside triphosphate pyrophosphatase / methyltransferase: asmtl.
Thymidine <=> dTMP. dTMP + H2O <=> Thymidine + Orthophosphate (R01569, EC 3.1.3.5, 3.1.3.89). Catalysed by 5'-nucleotidase: nt5c2b, 116670161, nt5m, nt5c2a, nt5c1aa, nt5c2l1, 116706863; 5'-deoxynucleotidase: hddc2; 5'-nucleotidase: nt5e, 116706789.
iGb4-Cer + UDP-N-acetyl-D-galactosamine <=> (Gal)2 (GalNAc)2 (Glc)1 (Cer)1. UDP-N-acetyl-D-galactosamine + iGb4-Cer <=> UDP + G02977 (R11322, EC 2.4.1.88). Catalysed by globoside alpha-N-acetylgalactosaminyltransferase: 116688117, 116692760.
Thomsen-Friedenreich antigen <=> Sialyl T antigen. CMP-N-acetylneuraminate + Thomsen-Friedenreich antigen <=> CMP + Sialyl T antigen (R05913, EC 2.4.3.4). Catalysed by beta-galactoside alpha-2,3-sialyltransferase (sialyltransferase 4A): 116694326; beta-galactoside alpha-2,3-sialyltransferase (sialyltransferase 4B): st3gal2 (116693661).

The pathway described above: Metabolic pathways - Etheostoma spectabile (orangethroat darter)
KEGG pathway esp01100
